Drug metabolism - cytochrome P450 in Gardnerella vaginalis ATCC 14018 = JCM 11026
Subsystem of 585528.15 (emmamglass/bacterialvaginosis_interactions), a genome-scale metabolic model of Gardnerella vaginalis ATCC 14018 = JCM 11026. It holds 4 reactions and 2 genes.
The model file names no subsystems; reactions are grouped by the subsystem or pathway that their identifiers have in BiGG, VMH, KEGG or MetaCyc, so a group may be only a fragment of its pathway.
Identifiers like gvg:HMPREF0421_20841 are KEGG genes, often of other species, which seem to stand in for this genome's matching genes.

1. 2-phenyl-1,3-propanediol monocarbamate:NAD+ oxidoreductase, EC 1.1.1.1
   2-Phenyl-1,3-propanediol monocarbamate + NAD <=> 3-Carbamoyl-2-phenylpropionaldehyde + NADH + H+  (cytosol)
   Genes: gvg:HMPREF0421_20841

2. 4-hydroxy-5-phenyltetrahydro-1,3-oxazin-2-one:NAD+ oxidoreductase, EC 1.1.1.1
   4-Hydroxy-5-phenyltetrahydro-1,3-oxazin-2-one + NAD => 5-Phenyl-1,3-oxazinane-2,4-dione + NADH + H+  (cytosol)
   Genes: gvg:HMPREF0421_20841

3. alcophosphamide:NAD+ oxidoreductase, EC 1.1.1.1
   Aldophosphamide + NADH + H+ <=> Alcophosphamide + NAD  (cytosol)
   Genes: gvg:HMPREF0421_20841

4. 4-Glutathionyl Cyclophosphamide Hydrolase, EC 2.5.1.18
   GSH + Aldophosphamide <=> 4-Glutathionyl cyclophosphamide + H2O  (cytosol)
   Genes: abs:AZOBR_p1130155